Exopolysaccharide biosynthesis - Corynebacterium pseudotuberculosis 48252
KEGG pathway cpse00543
Organism: Corynebacterium pseudotuberculosis 48252 (Prokaryotes > Bacteria > Actinomycetota > Corynebacterium)
Genes are placed on KEGG's reference pathway by orthology. The organism may not use every step.
Class: Metabolism > Glycan biosynthesis and metabolism

Genes
CPTA_00077: Serine acetyltransferase [K00640; EC 2.3.1.30]
CPTA_01397: Undecaprenyl-phosphate N-acetylglucosaminyl 1-phosphate transferase [K02851; EC 2.7.8.33, 2.7.8.35]
